One subsystem of Gut microbiome atlas model msp_0287, a genome-scale metabolic model of Alistipes ihumii (metagenomic species pangenome msp_0287): 17 reactions.
The model file names no subsystems; reactions are grouped by the subsystem or pathway that their identifiers have in BiGG, VMH, KEGG or MetaCyc, so a group may be only a fragment of its pathway.

- 2 NAD + CoA + Mevalonic acid <-> 2 NADH + 2 H+ + HMG-CoA in the cytosol. (R)-Mevalonate:NAD+ oxidoreductase (CoA-acetylating) (EC 1.1.1.88), no gene assigned.
- ATP + Mevalonic acid -> ADP + 5-phosphomevalonate in the cytosol. ATP:(R)-mevalonate 5-phosphotransferase (EC 2.7.1.36), no gene assigned.
- ATP + 5-phosphomevalonate <-> ADP + 5-diphosphomevalonate in the cytosol. ATP:(R)-5-phosphomevalonate phosphotransferase (EC 2.7.4.2), no gene assigned.
- ATP + 5-diphosphomevalonate -> ADP + Phosphate + CO2 + Isopentenyldiphosphate in the cytosol. ATP:(R)-5-diphosphomevalonate carboxy-lyase (dehydrating) (EC 4.1.1.33), no gene assigned.
- Isopentenyldiphosphate <-> DMAPP in the cytosol. Isopentenyl-diphosphate delta3-delta2-isomerase (EC 5.3.3.2), no gene assigned.
- Isopentenyldiphosphate + DMAPP -> PPi + Geranyldiphosphate in the cytosol. Dimethylallyl-diphosphate:isopentenyl-diphosphate (EC 2.5.1.1, 2.5.1.10, 2.5.1.29), no gene assigned.
- Isopentenyldiphosphate + Geranyldiphosphate -> PPi + Farnesyldiphosphate in the cytosol. Geranyl-diphosphate:isopentenyl-diphosphate geranyltrans-transferase (EC 2.5.1.1, 2.5.1.10, 2.5.1.29), no gene assigned.
- Isopentenyldiphosphate + Farnesyldiphosphate -> PPi + Geranylgeranyl diphosphate in the cytosol. trans,trans-Farnesyl-diphosphate:isopentenyl-diphosphate (EC 2.5.1.29), no gene assigned.
- 7 Isopentenyldiphosphate + Farnesyldiphosphate -> 7 PPi + all trans Decaprenyl diphosphate in the cytosol. decaprenyl synthase (EC 2.5.1.91), no gene assigned.
- 7 Isopentenyldiphosphate + trans,trans,cis-Geranylgeranyl diphosphate -> 7 PPi + Bactoprenyl diphosphate in the cytosol. di-trans,poly-cis-Decaprenyl-diphosphate:isopentenyl-diphosphate (EC 2.5.1.31), no gene assigned.
- CTP + 2-C-methyl-D-erythritol4-phosphate <-> PPi + 4--cytidine5-diphospho-2-C-methyl-D-erythritol in the cytosol. CTP: 2-C-Methyl-D-erythritol 4-phosphate cytidylyltransferase (EC 2.7.7.60), no gene assigned.
- ATP + 4--cytidine5-diphospho-2-C-methyl-D-erythritol <-> ADP + 2-phospho-4--cytidine5-diphospho-2-C-methyl-D-erythritol in the cytosol. ATP: 4-(Cytidine 5'-diphospho)-2-C-methyl-D-erythritol (EC 2.7.1.148), no gene assigned.
- CMP + 2-C-methyl-D-erythritol2-4-cyclodiphosphate -> 2-phospho-4--cytidine5-diphospho-2-C-methyl-D-erythritol in the cytosol. 2-Phospho-4-(cytidine 5'-diphospho)-2-C-methyl-D-erythritol (EC 4.6.1.12), no gene assigned.
- NADP + 2-C-methyl-D-erythritol4-phosphate <-> NADPH + H+ + 1-deoxy-D-xylulose5-phosphate in the cytosol. 1-Deoxy-D-xylulose-5-phosphate isomeroreductase (EC 1.1.1.267), no gene assigned.
- 2-C-methyl-D-erythritol2-4-cyclodiphosphate + 2 Reducedferredoxin <-> H2O + 1-Hydroxy-2-methyl-2-butenyl 4-diphosphate + 2 Oxidizedferredoxin in the cytosol. (E)-4-hydroxy-3-methylbut-2-en-1-yl-diphosphate:oxidized ferredoxinoxidoreductase (hydrating) (EC 1.17.7.1), no gene assigned.
- NADPH + H+ + 1-Hydroxy-2-methyl-2-butenyl 4-diphosphate -> H2O + NADP + Isopentenyldiphosphate in the cytosol. isopentenyl-diphosphate:NAD(P)+ oxidoreductase (EC 1.17.1.2), no gene assigned.
- NADH + H+ + 1-Hydroxy-2-methyl-2-butenyl 4-diphosphate -> H2O + NAD + DMAPP in the cytosol. 1-hydroxy-2-methyl-2-(E)-butenyl 4-diphosphate reductase (dmpp) (EC 1.17.1.2), no gene assigned.

Subsystem: Terpenoid backbone biosynthesis